SRR9275357.asm1 (Gibbons-Lab/2021_microbiome_course_data): Sterol Biosynthesis
Organism: an organism or community that the file does not name
4 reactions and 1 gene.
The model file names no subsystems; reactions are grouped by the subsystem or pathway that their identifiers have in BiGG, VMH, KEGG or MetaCyc, so a group may be only a fragment of its pathway.

reaction | equation | compartment | EC | gene rule | PMID
HMGCOAR: Hydroxymethylglutaryl CoA reductase | CoA + R Mevalonate + 2 NADP+ ⇌ 2 H+ + Hydroxymethylglutaryl CoA + 2 NADPH | cytosol | 1.1.1.34 | - | -
MEVK1: Mevalonate kinase  atp | ATP + R Mevalonate → R 5 Phosphomevalonate + ADP + H+ | cytosol | 2.7.1.36 | k141_20_57 | -
PMEVK: Phosphomevalonate kinase | R 5 Phosphomevalonate + ATP → R 5 Diphosphomevalonate + ADP | cytosol | 2.7.4.2 | - | -
DPMVD: Diphosphomevalonate decarboxylase | R 5 Diphosphomevalonate + ATP → ADP + CO2 + Isopentenyl diphosphate + Phosphate | cytosol | 4.1.1.33 | - | -